One subsystem of AGORA2 Klebsiella pneumoniae subsp pneumoniae KPNIH6, a genome-scale metabolic model of Klebsiella pneumoniae subsp pneumoniae KPNIH6, version 2.01: 8 reactions and 18 genes.
Reactions are grouped by the subsystem they have in other AGORA2 strains.

1. L-ascorbate 6-phosphate lactonase, EC 3.1.1.-
   L-ascorbate-6-phosphate + H2O → 3-keto-L-gulonate-6-phosphate + H+  (cytoplasm)
   Genes: KPNIH6_RS06990

2. 2,5-diketo-D-gluconate reductase (NADPH)
   2,5-diketo-D-gluconate + H+ + NADPH ⇌ 5-Dehydro-D-gluconate + NADP+  (cytoplasm)
   Genes: WP_002908285.1 or WP_002908287.1

3. galactarate dehydratase, EC 4.2.1.42
   D-Galactarate → 5-Dehydro-4-deoxy-D-glucarate + H2O  (cytoplasm)
   Genes: KPNIH6_RS25285 or WP_004152487.1 or KPNIH6_RS01115 or KPNIH6_RS01090 or WP_002883303.1 or KPNIH6_RS00760 or KPNIH6_RS05765

4. 5-dehydro-4-deoxyglucarate aldolase, EC 4.1.2.20
   5-Dehydro-4-deoxy-D-glucarate → 2-Hydroxy-3-oxopropanoate + Pyruvate  (cytoplasm)
   Genes: KPNIH6_RS25300

5. 2-dehydro-3-deoxyglucarate aldolase (EC 4.1.2.20)
   2-Hydroxy-3-oxopropanoate + Pyruvate ⇌ 2-Dehydro-3-deoxy-D-glucarate  (cytoplasm)
   Genes: KPNIH6_RS25300

6. glucarate dehydratase, EC 4.2.1.40
   D-glucarate(2-) → 5-Dehydro-4-deoxy-D-glucarate + H2O  (cytoplasm)
   Genes: WP_002915223.1 or WP_002915224.1 or KPNIH6_RS14985 or WP_002886970.1 or WP_002892496.1

7. D-glucarate hydro-lyase, EC 4.2.1.40
   D-glucarate(2-) → 2-Dehydro-3-deoxy-D-glucarate + H2O  (cytoplasm)
   Genes: WP_002915223.1 or WP_002915224.1 or KPNIH6_RS14985 or WP_002886970.1 or WP_002892496.1

8. L-Gulono-1,4-lactone lactonohydrolase
   L-gulono-1,4-lactone + H2O ⇌ L-gulonate + H+  (cytoplasm)
   Genes: WP_002889433.1 or WP_002910438.1

Genes: KPNIH6_RS25300, KPNIH6_RS06990, WP_002908285.1, WP_002908287.1, KPNIH6_RS25285, WP_004152487.1, KPNIH6_RS01115, KPNIH6_RS01090, WP_002883303.1, KPNIH6_RS00760, KPNIH6_RS05765, WP_002915223.1, WP_002915224.1, KPNIH6_RS14985, WP_002886970.1, WP_002892496.1, WP_002889433.1, WP_002910438.1

Subsystem: Ascorbate and aldarate metabolism